filtered-Reactions.tbl (DriesClose/Validation-PaRMMoSaHN): PWY66-429
Organism: an organism or community that the file does not name
9 reactions and 3 genes.

1. Octanoyl-[acyl-carrier protein]:malonyl-[acyl-carrier-protein] C-acyltransferase (decarboxylating) (rxn05343_c0), EC 2.3.1.179, 2.3.1.41
   H+ + Octanoyl-ACP + Malonyl-acyl-carrierprotein- → CO2 + 3-oxodecanoyl-acp + ACP  (cytosol)
   Genes: BPNJPA_01105 or BPNJPA_01115 or BPNJPA_01130

2. acetyl-CoA:[acyl-carrier-protein] S-acetyltransferase (rxn05349_c0), EC 2.3.1.180
   Acetyl-CoA + ACP ⇌ CoA + Acetyl-ACP  (cytosol)
   Genes: BPNJPA_01115 or BPNJPA_01130

3. Acyl-[acyl-carrier-protein]:malonyl-[acyl-carrier-protein] C-acyltransferase (decarboxylating) (rxn05347_c0), EC 2.3.1.179, 2.3.1.41
   H+ + Malonyl-acyl-carrierprotein- + Acetyl-ACP → CO2 + Acetoacetyl-ACP + ACP  (cytosol)
   Genes: BPNJPA_01105 or BPNJPA_01115 or BPNJPA_01130

4. Malonyl-CoA:[acyl-carrier-protein] S-malonyltransferase (rxn05465_c0), EC 2.3.1.39
   Malonyl-CoA + ACP → CoA + Malonyl-acyl-carrierprotein-  (cytosol)
   Genes: BPNJPA_01115

5. Tetradecanoyl-[acyl-carrier protein]:malonyl-[acyl-carrier-protein] C-acyltransferase (decarboxylating) (rxn05344_c0), EC 2.3.1.179, 2.3.1.41
   H+ + Myristoyl-ACP + Malonyl-acyl-carrierprotein- → CO2 + 3-oxohexadecanoyl-acp + ACP  (cytosol)
   Genes: BPNJPA_01105 or BPNJPA_01115 or BPNJPA_01130

6. dodecanoyl-[acyl-carrier-protein]:malonyl-[acyl-carrier-protein] C-acyltransferase (decarboxylating) (rxn05345_c0), EC 2.3.1.179, 2.3.1.41
   H+ + Dodecanoyl-ACP + Malonyl-acyl-carrierprotein- → CO2 + 3-oxotetradecanoyl-acp + ACP  (cytosol)
   Genes: BPNJPA_01105 or BPNJPA_01115 or BPNJPA_01130

7. butyryl-[acyl-carrier protein]:malonyl-[acyl-carrier-protein] C-acyltransferase (decarboxylating) (rxn05346_c0), EC 2.3.1.179, 2.3.1.41
   H+ + Butyryl-ACP + Malonyl-acyl-carrierprotein- → CO2 + 3-Oxohexanoyl-[acp] + ACP  (cytosol)
   Genes: BPNJPA_01105 or BPNJPA_01115 or BPNJPA_01130

8. Decanoyl-[acyl-carrier protein]:malonyl-[acyl-carrier-protein] C-acyltransferase (decarboxylating) (rxn05348_c0), EC 2.3.1.179, 2.3.1.41
   H+ + Decanoyl-ACP + Malonyl-acyl-carrierprotein- → CO2 + 3-oxododecanoyl-acp + ACP  (cytosol)
   Genes: BPNJPA_01105 or BPNJPA_01115 or BPNJPA_01130

9. hexanoyl-[acyl-carrier protein]:malonyl-[acyl-carrier-protein] C-acyltransferase (decarboxylating) (rxn05350_c0), EC 2.3.1.179, 2.3.1.41
   H+ + Hexanoyl-ACP + Malonyl-acyl-carrierprotein- → CO2 + 3-oxooctanoyl-acp + ACP  (cytosol)
   Genes: BPNJPA_01105 or BPNJPA_01115 or BPNJPA_01130

Genes: BPNJPA_01105, BPNJPA_01115, BPNJPA_01130